filtered-Reactions.tbl (DriesClose/Validation-PaRMMoSaHN): L-leucine degradation V (oxidative Stickland reaction)
Organism: an organism or community that the file does not name
3 reactions and 1 gene.

- 2-Oxoglutarate + L-Leucine <=> L-Glutamate + 4MOP in the cytosol. L-Leucine:2-oxoglutarate aminotransferase (EC 2.6.1.42), encoded by BCPNCO_07695. KEGG R01090; MetaNetX MNXR96229.
- 2-Oxoglutarate + L-Valine <=> L-Glutamate + 3-Methyl-2-oxobutanoate in the cytosol. L-Valine:2-oxoglutarate aminotransferase (EC 2.6.1.42), encoded by BCPNCO_07695. KEGG R01214; MetaNetX MNXR96230.
- 2-Oxoglutarate + L-Isoleucine <=> L-Glutamate + 3MOP in the cytosol. L-Isoleucine:2-oxoglutarate aminotransferase (EC 2.6.1.42), encoded by BCPNCO_07695. KEGG R02199; MetaNetX MNXR96228.